One subsystem of AGORA2 Bacillus cereus AH1271, a genome-scale metabolic model of Bacillus cereus AH1271, version 2.01: 12 reactions and 10 genes.

- ATP + Cobinamide + H+ <-> Adenosyl cobinamide + triphosphate(5-) in the cytosol. Cobinamide adenyltransferase (EC 2.5.1.17), no gene assigned. MetaNetX MNXR81868.
- Adenosyl cobinamide + ATP -> Adenosyl cobinamide phosphate + ADP + H+ in the cytosol. Adenosyl cobinamide kinase (EC 2.7.1.156), no gene assigned. MetaNetX MNXR81559.
- Adenosyl cobinamide phosphate + GTP + H+ -> Adenosine-GDP-cobinamide + Diphosphate in the cytosol. Adenosyl cobinamide phosphate guanyltransferase (EC 2.7.1.156), no gene assigned. MetaNetX MNXR356.
- Adenosine-GDP-cobinamide + N1-(alpha-D-ribosyl)-5,6-dimethylbenzimidazole -> Adenosylcobalamin + GMP + H+ in the cytosol. Adenosylcobalamin 5-phosphate synthase (EC 3.1.3.73), no gene assigned. MetaNetX MNXR81563.
- S-Adenosyl-L-methionine + cobalt-precorrin 5 + H2O -> Acetaldehyde + S-Adenosyl-L-homocysteine + cobalt-precorrin 6 + H+ in the cytosol. precorrin-5 C1-methyltransferase (EC 2.1.1.-), encoded by WP_000428860.1 or BCERE0028_RS05580. MetaNetX MNXR68569.
- S-Adenosyl-L-methionine + Precorrin 1 <-> S-Adenosyl-L-homocysteine + dihydrosirohydrochlorin in the cytosol. S adenosyl L methionine precorrin 1 C methyltransferase, encoded by BCERE0028_RS09650 or BCERE0028_RS06645. MetaNetX MNXR6043.
- S-Adenosyl-L-methionine + Uroporphyrinogen III <-> S-Adenosyl-L-homocysteine + H+ + Precorrin 1 in the cytosol. S adenosyl L methionine uroporphyrinogen III C methyltransferase, encoded by BCERE0028_RS06645 or BCERE0028_RS09650. MetaNetX MNXR5475.
- dihydrosirohydrochlorin + NAD+ -> H+ + NADH + sirohydrochlorin in the cytosol. sirohydrochlorin dehydrogenase (NAD) (EC 1.3.1.76, 2.1.1.107), encoded by 526992.3.4815_2.peg or 526992.3.4817_1.peg or 526992.3.5526_2.peg or 526992.3.5528_1.peg. MetaNetX MNXR69898.
- Fe2+ + sirohydrochlorin -> 3 H+ + Siroheme in the cytosol. sirohydrochlorin ferrochelatase (EC 2.1.1.107, 1.3.1.76, 4.99.1.4), no gene assigned. MetaNetX MNXR69900.
- 2 S-Adenosyl-L-methionine + Coproporphyrinogen III -> 2 CO2 + 2 5-Deoxyadenosine + 2 L-methionine + Protoporphyrinogen IX in the cytosol. Oxygen Independent coproporphyrinogen-III oxidase (EC 1.3.99.22), encoded by BCERE0028_RS04105. MetaNetX MNXR1273.
- ATP + Cob(I)yrinate a,c diamide + H+ -> Adenosyl cobyrinate diamide + triphosphate(5-) in the cytosol. cob(I)yrinic acid a,c-diamide adenosyltransferase (EC 2.5.1.17), encoded by 526992.3.4870_31.peg. MetaNetX MNXR82082.
- N1-(5-Phospho-alpha-D-ribosyl)-5,6-dimethylbenzimidazole + H2O -> phosphate + N1-(alpha-D-ribosyl)-5,6-dimethylbenzimidazole in the cytosol. alpha-ribazole 5-phosphate phosphatase (EC 3.1.3.-), no gene assigned. MetaNetX MNXR4671.

Subsystem: Vitamin B12 metabolism